Glutamate metabolism in Fusobacterium periodonticum 2_1_31
Subsystem of AGORA 1.03 Fusobacterium periodonticum 2_1_31, a genome-scale metabolic model of Fusobacterium periodonticum 2_1_31. It holds 6 reactions and 6 genes.

reaction | equation | compartment | EC | gene rule | PMID
GLUR: glutamate racemase | D-Glutamate <-> L-glutamate(1-) | cytosol | 5.1.1.3 | 469599.3.peg.1503 or 469599.3.peg.85 | -
GLNS: Glutamine Synthetase | ATP + L-glutamate(1-) + Ammonium -> ADP + L-glutamine + H+ + phosphate | cytosol | 6.3.1.2 | 469599.3.peg.1231 | -
GLUN: glutaminase | L-glutamine + H2O -> L-glutamate(1-) + Ammonium | cytosol | 1.4.1.13, 1.4.7.1, 3.5.1.2 | 469599.3.peg.1798 | -
GLUDC: Glutamate Decarboxylase | L-glutamate(1-) + H+ -> 4-Aminobutanoate + CO2 | cytosol | 4.1.1.15 | 469599.3.peg.953 | -
GLUDxi: glutamate dehydrogenase (NAD) | L-glutamate(1-) + H2O + NAD+ -> 2-Oxoglutarate + H+ + NADH + Ammonium | cytosol | 1.4.1.2, 1.4.1.3, 1.4.1.4 | 469599.3.peg.5 | -
GLUDy: glutamate dehydrogenase (NADP) | L-glutamate(1-) + H2O + NADP+ <-> 2-Oxoglutarate + H+ + NADPH + Ammonium | cytosol | 1.4.1.13, 1.4.1.3, 1.4.1.4 | 469599.3.peg.5 | -